694055.4 (emmamglass/ProbioticsAndWomensHealth): Fatty Acid Degradation
Organism: Ornithinibacillus contaminans
9 reactions and 18 genes.
The model file names no subsystems; reactions are grouped by the subsystem or pathway that their identifiers have in BiGG, VMH, KEGG or MetaCyc, so a group may be only a fragment of its pathway.
The model names genes by KEGG entries, such as ocn:CUC15_17685. These are probably homologs, not this organism's own genes.

1. Acetyl-Coa C-Acyltransferase, Putative / 3-Ketoacyl-Coa Thiolase, Putative, EC 2.3.1.9
   2 Acetyl-CoA <=> CoA + Acetoacetyl-CoA  (cytosol)
   Genes: ocn:CUC15_17685 or esi:Exig_0397

2. Long-Chain-3-Hydroxyacyl-Coa Dehydrogenase, EC 1.1.1.211, 1.1.1.35
   NAD + (S)-3-Hydroxybutyryl-CoA <=> NADH + H+ + Acetoacetyl-CoA  (cytosol)
   Genes: vil:CFK37_11945

3. primary_alcohol:NAD+ oxidoreductase, EC 1.1.1.1, 1.1.1.71
   1-Alcohol + NAD <=> NADH + H+ + RCHO  (cytosol)
   Genes: bkw:BkAM31D_07355 or btk:BT9727_0165

4. Aldehyde:NAD+ oxidoreductase, EC 1.2.1.3, 1.2.1.5
   RCHO + H2O + NAD <=> Fatty acid + NADH + 2 H+  (cytosol)
   Genes: bha:BH0203 or vne:CFK40_10160

5. Butanoyl-CoA:oxygen 2-oxidoreductase, EC 1.3.3.6, 1.3.8.1, 1.3.99.-
   FAD + Butyryl-CoA <=> Crotonyl-CoA + FADH2  (cytosol)
   Genes: eat:EAT1b_0815 or vim:GWK91_06975 or oih:OB1695 or vir:X953_17465 or vim:GWK91_06970 or ctc:CTC_01387

6. Probable Enoyl-Coa Hydratase/Isomerase, EC 4.2.1.-, 4.2.1.17, 4.2.1.55
   Crotonyl-CoA + H2O <=> (S)-3-Hydroxybutyryl-CoA  (cytosol)
   Genes: vil:CFK37_07180 or vir:X953_12445 or vhl:BME96_07825 or vim:GWK91_06965 or dex:HWD60_13890

7. Lauroyl-CoA:(acceptor) 2,3-oxidoreductase, EC 1.3.3.6, 1.3.99.-, 1.3.99.13
   FADH2 + (2E)-Dodecenoyl-CoA => FAD + Lauroyl-CoA  (cytosol)
   Genes: vim:GWK91_06975 or vim:GWK91_06970

8. Octanoyl-CoA:oxygen 2-oxidoreductase, EC 1.3.3.6, 1.3.99.-, 1.3.99.13
   FADH2 + (2E)-Octenoyl-CoA => FAD + Octanoyl-CoA  (cytosol)
   Genes: vim:GWK91_06975 or vim:GWK91_06970

9. Decanoyl-CoA:(acceptor) 2,3-oxidoreductase, EC 1.3.3.6, 1.3.99.-, 1.3.99.13
   FADH2 + (2E)-Decenoyl-CoA => FAD + Decanoyl-CoA  (cytosol)
   Genes: vim:GWK91_06975 or vim:GWK91_06970